Propanoate metabolism in an organism or community that the file does not name
Subsystem of Automatic model generated with PRIAM (SantosRAC/UNICAMP_RACSMaster), a genome-scale metabolic model of an organism or community that the file does not name. It holds 4 reactions and 4 genes.
The model file names no subsystems; reactions are grouped by the subsystem or pathway that their identifiers have in BiGG, VMH, KEGG or MetaCyc, so a group may be only a fragment of its pathway.

1. 2-Hydroxybutane-1,2,3-tricarboxylate hydro-lyase
   2-Methylcitrate -> H2O + (Z)-But-2-ene-1,2,3-tricarboxylate  (default Compartment)
   Genes: evm.model.KI545865.1.84

2. Propanoate:CoA ligase (AMP-forming)
   Propanoate + ATP <-> Propionyladenylate + Diphosphate  (default Compartment)
   Genes: (evm.model.KI545892.1.251) or (evm.model.KI545851.1.379)

3. Propinol adenylate:CoA ligase (AMP-forming)
   CoA + Propionyladenylate <-> AMP + Propanoyl-CoA  (default Compartment)
   Genes: (evm.model.KI545892.1.251) or (evm.model.KI545851.1.379)

4. Propanoyl-CoA:(acceptor) 2,3-oxidoreductase
   Propanoyl-CoA + Electron-transferring flavoprotein <-> Propenoyl-CoA + Reduced electron-transferring flavoprotein  (default Compartment)
   Genes: evm.model.KI545873.1.381

Genes: evm.model.KI545892.1.251, evm.model.KI545851.1.379, evm.model.KI545865.1.84, evm.model.KI545873.1.381